Lactobacillus parabuchneri strain FAM21834 (Tjmoutinho/Lactobacillus): Glycerophospholipid metabolism
Organism: Lentilactobacillus parabuchneri
9 reactions and 9 genes.
The model file names no subsystems; reactions are grouped by the subsystem or pathway that their identifiers have in BiGG, VMH, KEGG or MetaCyc, so a group may be only a fragment of its pathway.

1. sn-Glycero-3-phosphocholine glycerophosphohydrolase, EC 3.1.4.2, 3.1.4.46
   H2O + Glycerophosphocholine -> H+ + Glycerol-3-phosphate + Choline  (cytosol)
   Genes: 152331_._20_._peg_._1179 or 152331_._20_._peg_._2219 or 152331_._20_._peg_._772

2. sn-Glycerol-3-phosphate:NADP+ 2-oxidoreductase, EC 1.1.1.94
   NADP + Glycerol-3-phosphate <-> NADPH + H+ + Glycerone-phosphate  (cytosol)
   Genes: 152331_._20_._peg_._1983 or 152331_._20_._peg_._1983

3. sn-Glycerol-3-phosphate:NAD+ 2-oxidoreductase, EC 1.1.1.8, 1.1.1.94
   NAD + Glycerol-3-phosphate <-> NADH + H+ + Glycerone-phosphate  (cytosol)
   Genes: 152331_._20_._peg_._1983 or 152331_._20_._peg_._1983

4. Acyl-CoA:glycerone-phosphate O-acyltransferase, EC 2.3.1.42
   Glycerone-phosphate + Acyl-CoA <-> CoA + Acylglycerone phosphate  (cytosol)
   Genes: 152331_._20_._peg_._1620

5. sn-Glycero-3-phosphoethanolamine glycerophosphohydrolase, EC 3.1.4.2, 3.1.4.46
   H2O + Glycerophosphoethanolamine <-> H+ + Glycerol-3-phosphate + Aminoethanol  (cytosol)
   Genes: 152331_._20_._peg_._1179 or 152331_._20_._peg_._2219 or 152331_._20_._peg_._772

6. CTP:sn-glycerol-3-phosphate cytidylyltransferase, EC 2.7.7.39
   CTP + Glycerol-3-phosphate <-> PPi + CDPglycerol  (cytosol)
   Genes: 152331_._20_._peg_._1750

7. ethanolamine ammonia-lyase (acetaldehyde-forming), EC 4.3.1.7
   Aminoethanol <-> NH3 + Acetaldehyde  (cytosol)
   Genes: 152331_._20_._peg_._369

8. ATP:choline phosphotransferase, EC 2.7.1.32
   ATP + Choline <-> ADP + H+ + Phosphocholine  (cytosol)
   Genes: 152331_._20_._peg_._2322

9. CTP:ethanolamine-phosphate cytidylyltransferase, EC 2.7.7.14
   CTP + Phosphoethanolamine <-> PPi + CDPethanolamine  (cytosol)
   Genes: 152331_._20_._peg_._2187

Genes: 152331_._20_._peg_._369, 152331_._20_._peg_._1983, 152331_._20_._peg_._1179, 152331_._20_._peg_._2219, 152331_._20_._peg_._772, 152331_._20_._peg_._2187, 152331_._20_._peg_._2322, 152331_._20_._peg_._1620, 152331_._20_._peg_._1750